# Cardiolipin Biosynthesis CL(10:0/14:1(11Z)/14:1(9Z)/28:0) (PW004293)

Organism: Saccharomyces cerevisiae S288C
Source: YMDB

## Proteins
Probable 1-acyl-sn-glycerol-3-phosphate acyltransferase (SLC1, YDL052C, P33333); Glycerol-3-phosphate O-acyltransferase 1 (GPT1, YBL011W, P32784); Glycerol-3-phosphate O-acyltransferase 2 (GPT2, YKR067W, P36148); Lysophospholipid acyltransferase (ALE1, YOR175C, Q08548); CDP-diacylglycerol--glycerol-3-phosphate 3-phosphatidyltransferase (PGS1, YCL004W, P25578); Phosphatidate cytidylyltransferase (CDS1, YBR029C, P38221); Cardiolipin synthase (CRD1, YDL142C, Q07560); Lipase 5 (TGL5, YOR081C, Q12043); Lipase 4 (TGL4, YKR089C, P36165); Phosphatidylglycerophosphatase GEP4, mitochondrial (GEP4, YHR100C, P38812); Taz1p (N1NWI7); Cld1p (N1P9W4); Mitochondrial distribution and morphology protein 35 (MDM35, YKL053C-A, O60200); Mitochondrial distribution and morphology protein 10 (MDM10, YAL010C, P18409); Maintenance of mitochondrial morphology protein 1 (MMM1, YLL006W, P41800); Mitochondrial distribution and morphology protein 34 (MDM34, YGL219C, P53083); Phosphatidate cytidylyltransferase, mitochondrial (TAM41, YGR046W, P53230); Protein UPS1, mitochondrial (UPS1, YLR193C, Q05776); Lysophosphatidic acid:oleoyl-CoA acyltransferase 1 (LOA1, YPR139C, Q06508); Mitochondrial distribution and morphology protein 12 (MDM12, YOL009C, Q92328)

## Metabolites
Coenzyme A; Glycerol 3-phosphate; Pyrophosphate; LPA(16:0/0:0); Cytidine triphosphate; Palmityl-CoA; Dihydroxyacetone phosphate; Cytidine monophosphate; NADPH; NADP; hexadec-2-enoyl-CoA; palmitoyl-CoA; hydron; water; phosphate; PA(16:0/16:1(9Z)); CL(10:0/14:1(11Z)/14:1(9Z)/28:0); 1-MLCL(0:0/16:0/16:0/16:0); 2-MLCL(16:0/16:0/16:0/0:0); CDP-DG(10:0/14:1(11Z)); CDP-DG(14:1(9Z)/28:0); PA(10:0/14:1(11Z)); PGP(16:0/16:0); PG(16:0/16:0); Glycerone phosphate

## Reactions of these enzymes among the pathway's metabolites
1. PA(10:0/14:1(11Z)) + Hydrogen Ion + Cytidine triphosphate => Pyrophosphate + CDP-DG(10:0/14:1(11Z)); enzyme: Phosphatidate cytidylyltransferase (CDS1), Phosphatidate cytidylyltransferase, mitochondrial (TAM41)
2. CDP-DG(10:0/14:1(11Z)) + Glycerol 3-phosphate => PGP(16:0/16:0) + Hydrogen Ion + Cytidine monophosphate; enzyme: CDP-diacylglycerol--glycerol-3-phosphate 3-phosphatidyltransferase (PGS1)
3. PGP(16:0/16:0) + water => phosphate + PG(16:0/16:0); enzyme: Phosphatidylglycerophosphatase GEP4, mitochondrial (GEP4)
4. PG(16:0/16:0) + CDP-DG(14:1(9Z)/28:0) => Cytidine monophosphate + Hydrogen Ion + CL(10:0/14:1(11Z)/14:1(9Z)/28:0); enzyme: Cardiolipin synthase (CRD1)
5. CL(10:0/14:1(11Z)/14:1(9Z)/28:0) => 1-MLCL(0:0/16:0/16:0/16:0); enzyme: Cld1p (N1P9W4)
6. 2-MLCL(16:0/16:0/16:0/0:0) => CL(10:0/14:1(11Z)/14:1(9Z)/28:0); enzyme: Taz1p (N1NWI7)